Glycerophospholipid metabolism in Streptococcus suis (strain JS14)
Subsystem of Path2Models BMID000000142528, a genome-scale metabolic model of Streptococcus suis (strain JS14). It holds 13 reactions and 9 genes.
The model assigns no subsystems; reactions are grouped by the KEGG pathway of their KEGG reaction, so a group may be only a fragment of its pathway. Arrows are two-way because the pipeline did not curate directions.

1. sn-Glycero-3-phosphoethanolamine glycerophosphohydrolase (MNXR2803_i), EC 3.1.4.2, 3.1.4.46
   H2O + sn-glycero-3-phosphoethanolamine zwitterion <-> H(+) + ethanolamine + sn-glycerol 3-phosphate(2-)  (intracellular)
   Genes: SSUJS14_0188

2. acyl-CoA:sn-glycerol-3-phosphate 1-O-acyltransferase (MNXR6027_i), EC 2.3.1.15
   CoA + 1-acyl-sn-glycerol 3-phosphate <-> acyl-CoA + sn-glycerol 3-phosphate(2-)  (intracellular)
   Genes: SSUJS14_0025 or SSUJS14_0846

3. acyl-CoA:1-acyl-sn-glycerol-3-phosphate 2-O-acyltransferase (MNXR7806_i), EC 2.3.1.51
   a 1,2-diacylglycerol-3-phosphate + CoA <-> 1-acyl-sn-glycerol 3-phosphate + acyl-CoA  (intracellular)
   Genes: SSUJS14_0742

4. sn-Glycerol-3-phosphate:NAD+ 2-oxidoreductase (MNXR2438_i), EC 1.1.1.261, 1.1.1.8, 1.1.1.94
   H(+) + NADH(2-) + glycerone phosphate <-> sn-glycerol 3-phosphate(2-) + NAD(+)  (intracellular)
   Genes: SSUJS14_1997

5. sn-Glycerol-3-phosphate:NADP+ 2-oxidoreductase (MNXR2439_i), EC 1.1.1.261, 1.1.1.94
   H(+) + NADPH + glycerone phosphate <-> NADP(+) + sn-glycerol 3-phosphate(2-)  (intracellular)
   Genes: SSUJS14_1997

6. sn-Glycero-3-phosphocholine glycerophosphohydrolase (MNXR2802_i), EC 3.1.4.2, 3.1.4.46
   H2O + L-alpha-glycerophosphocholine <-> H(+) + sn-glycerol 3-phosphate(2-) + choline  (intracellular)
   Genes: SSUJS14_0188

7. CDP-diacylglycerol:sn-glycerol-3-phosphate 3-phosphatidyltransferase (MNXR1099_i), EC 2.7.8.5
   H(+) + CMP + 3-(3-sn-phosphatidyl)-sn-glycerol 1-phosphate <-> a CDP-diacylglycerol + sn-glycerol 3-phosphate(2-)  (intracellular)
   Genes: SSUJS14_2122

8. CTP:phosphatidate cytidyltransferase (MNXR5890_i), EC 2.7.7.41
   H(+) + diphosphate(3-) + a CDP-diacylglycerol <-> H(+) + a 1,2-diacylglycerol-3-phosphate + CTP(3-)  (intracellular)
   Genes: SSUJS14_1921

9. ATP:1,2-diacylglycerol 3-phosphotransferase (MNXR1417_i), EC 2.7.1.107
   H(+) + a 1,2-diacylglycerol-3-phosphate + ADP <-> ATP + 1,2-diacyl-sn-glycerol  (intracellular)
   Genes: SSUJS14_1373

10. 1,2-diacyl-sn-glycerol 3-phosphate phosphohydrolase (MNXR4097_i), EC 3.1.3.4, 3.1.3.81
   1,2-diacyl-sn-glycerol + phosphate <-> a 1,2-diacylglycerol-3-phosphate + H2O  (intracellular)
   Genes: SSUJS14_1373

11. CTP:1,2-diacyl-sn-glycerol 3-phosphotransferase (MNXR61271_i), EC 2.7.1.174
   H(+) + a 1,2-diacylglycerol-3-phosphate + CDP <-> 1,2-diacyl-sn-glycerol + CTP(3-)  (intracellular)
   Genes: SSUJS14_1373

12. CDP-diacylglycerol:phosphatidylglycerol 3-phosphatidyltransferase (MNXR59314_i), EC 2.7.8.-, 2.7.8.5
   H(+) + CMP + a cardiolipin <-> a CDP-diacylglycerol + sn-glycerol 3-phosphate(2-)  (intracellular)
   Genes: SSUJS14_1273

13. R07390 (MNXR56282_i), EC 2.7.8.-
   alditol + a cardiolipin <-> 2 sn-glycerol 3-phosphate(2-)  (intracellular)
   Genes: SSUJS14_1273

Genes: SSUJS14_0742, SSUJS14_0025, SSUJS14_0846, SSUJS14_1373, SSUJS14_0188, SSUJS14_1997, SSUJS14_1921, SSUJS14_2122, SSUJS14_1273